The Consensus Genome-Scale Metabolic Model of Yeast (hongzhonglu/digital_cell_course): Amino sugar and nucleotide sugar metabolism
Organism: Saccharomyces cerevisiae S288C
7 reactions and 9 genes.

- UDP-N-acetyl-alpha-D-glucosamine → chitin + H+ + UDP in the cytoplasm. chitin synthase (EC 2.4.1.16), encoded by CHS3 or CHS2 or CHS1. PMID 16408321.
- chitin + H2O ⇌ N-Acetyl-D-glucosamine in the cytoplasm. [1,4-(N-Acetyl-beta-D-glucosaminyl)]n glycanohydrolase (EC 3.2.1.14), encoded by CTS2 or CTS1. added after new annotation (PR #142)
- N-acetyl-D-glucosamine 6-phosphate ⇌ N-acetyl-alpha-D-glucosamine 1-phosphate in the cytoplasm. phosphoacetylglucosamine mutase (EC 5.4.2.3), encoded by PCM1. PMID 8174553.
- alpha-D-glucosamine 1-phosphate ⇌ alpha-D-glucosamine 6-phosphate in the cytoplasm. phosphoglucosamine mutase (EC 5.4.2.3), encoded by PCM1. PMID 8174553.
- alpha-D-glucosamine 6-phosphate + H2O → ammonium + D-fructose 6-phosphate in the cytoplasm. glucosamine-6-phosphate deaminase, no gene assigned. PMID 369615.
- NADH + 2 Ferricytochrome b5 ⇌ H+ + NAD + 2 Ferrocytochrome b5 in the endoplasmic reticulum membrane. NADH:ferricytochrome-b5 oxidoreductase (EC 1.6.2.2), encoded by CBR1 or PGA3. added after new annotation (PR #142)
- NADH + 2 Ferricytochrome b5 ⇌ H+ + NAD + 2 Ferrocytochrome b5 in the mitochondrion. NADH-cytochrome b5 reductase 1 (EC 1.6.2.2) (Microsomal cytochrome b reductase) (P35), encoded by CBR1 or MCR1 or PGA3. added after new annotation (PR #142)